One subsystem of SRR9205841.asm1 (Gibbons-Lab/2021_microbiome_course_data), a genome-scale metabolic model of an organism or community that the file does not name: 11 reactions and 17 genes.
The model file names no subsystems; reactions are grouped by the subsystem or pathway that their identifiers have in BiGG, VMH, KEGG or MetaCyc, so a group may be only a fragment of its pathway.

1. ABG4t2
   4-aminobenzoate-glutamate [extracellular space] + H+ [extracellular space] => 4-aminobenzoate-glutamate [cytosol] + H+ [cytosol]
   Genes: k141_153_22 or k141_189_35

2. CAt6
   Calcium [cytosol] + Sodium [extracellular space] <=> Calcium [extracellular space] + Sodium [cytosol]
   Genes: k141_13_249 or k141_194_134

3. CELBt2
   Cellobiose [extracellular space] + H+ [extracellular space] => Cellobiose [cytosol] + H+ [cytosol]
   Genes: k141_486_181

4. 2-dehydro-3-deoxy-D-gluconate transport via proton symport, reversible
   2-Dehydro-3-deoxy-D-gluconate [extracellular space] + H+ [extracellular space] => 2-Dehydro-3-deoxy-D-gluconate [cytosol] + H+ [cytosol]
   Genes: k141_122_4 or k141_245_8

5. GALt2_3
   Beta D-Galactose [extracellular space] + H+ [extracellular space] => Beta D-Galactose [cytosol] + H+ [cytosol]
   Genes: k141_486_181

6. GLCAt2
   Alpha D-glucose [extracellular space] + H+ [extracellular space] => Alpha D-glucose [cytosol] + H+ [cytosol]
   Genes: k141_486_181

7. NAt6
   H+ [extracellular space] + Sodium [extracellular space] => H+ [cytosol] + Sodium [cytosol]
   Genes: k141_180_8 or k141_448_16 or k141_450_278 or k141_525_250

8. D sorbitol transport in via proton symport
   H+ [extracellular space] + D-Sorbitol [extracellular space] => H+ [cytosol] + D-Sorbitol [cytosol]
   Genes: k141_486_181 or k141_90_73

9. XANt3
   Uracil [extracellular space] + Xanthine [extracellular space] => Uracil [cytosol] + Xanthine [cytosol]
   Genes: k141_179_10

10. Major Facilitator(MFS) TCDB:2.A.18.6.3
   L-Aspartate [extracellular space] + Sodium [extracellular space] => L-Aspartate [cytosol] + Sodium [cytosol]
   Genes: k141_202_112 or k141_361_50 or k141_400_38

11. Major Facilitator(MFS) TCDB:2.A.1.14.6
   Sodium [extracellular space] + Phosphate [extracellular space] => Sodium [cytosol] + Phosphate [cytosol]
   Genes: k141_13_85

Genes: k141_153_22, k141_189_35, k141_13_249, k141_194_134, k141_486_181, k141_122_4, k141_245_8, k141_180_8, k141_448_16, k141_450_278, k141_525_250, k141_90_73, k141_179_10, k141_202_112, k141_361_50, k141_400_38, k141_13_85

Subsystem: Secondary transporters